PROTEIN DEGRADATION in an organism or community that the file does not name
Subsystem of reduced_model_S35 (LewisLabUCSD/iCHO3K), a genome-scale metabolic model of an organism or community that the file does not name. It holds 5 reactions and 1 gene.

1. Lipoprotein Lipase
   hdl (high-density lipoprotein) -> 20 chsterol c + 160 cholesterol ester + hdl-remnant (high-density lipoprotein)  (extracellular space)
   Genes: Lpl

2. Lipoprotein Lipase
   ldl (low-density lipoprotein) -> 680 chsterol c + 1515 cholesterol ester + ldl-remnant (low-density lipoprotein)  (extracellular space)
   Genes: Lpl

3. Protein Degradation
   50 atp c10h12n5o13p3 + 50 h2o + apoc2 -> 2 l-argininium(1+) + 4 l-aspartate(1-) + l-asparagine + 8 l-glutamine + 8 l-glutamate(1-) + 7 l-alanine + 50 phosphate + 5 l-proline + 3 l-methionine + 50 adp c10h12n5o10p2 + 9 l-serine + 5 glycine + 10 l-threonine + l-isoleucine + 15 l-leucine + 6 l-lysinium(1+) + 4 l-phenylalanine + l-tryptophan + 5 l-tyrosine + 7 l-valine  (cytosol)

4. Protein Degradation
   349 atp c10h12n5o13p3 + 349 h2o + apotransferin -> 27 l-argininium(1+) + 45 l-aspartate(1-) + 34 l-asparagine + 17 l-glutamine + 42 l-glutamate(1-) + 61 l-alanine + 349 phosphate + 32 l-proline + 10 l-methionine + 19 l-histidine + 349 adp c10h12n5o10p2 + 41 l-serine + 52 glycine + 30 l-threonine + 40 l-cysteine + 15 l-isoleucine + 65 l-leucine + 58 l-lysinium(1+) + 28 l-phenylalanine + 8 l-tryptophan + 26 l-tyrosine + 48 l-valine  (cytosol)

5. Protein Degradation
   43 h2o + 43 atp c10h12n5o13p3 + mitoapo-acp -> 3 l-alanine + 3 glycine + l-asparagine + 13 l-aspartate(1-) + 9 l-glutamate(1-) + l-argininium(1+) + 5 l-proline + 43 adp c10h12n5o10p2 + 43 phosphate + 3 l-glutamine + 3 l-serine + l-threonine + l-cysteine + 5 l-methionine + 3 l-phenylalanine + 4 l-tyrosine + 8 l-isoleucine + 10 l-leucine + 7 l-lysinium(1+) + 6 l-valine + l-histidine  (mitochondrion)